One subsystem of SRR9222021.asm1 (Gibbons-Lab/2021_microbiome_course_data), a genome-scale metabolic model of an organism or community that the file does not name: 6 reactions and 8 genes.
The model file names no subsystems; reactions are grouped by the subsystem or pathway that their identifiers have in BiGG, VMH, KEGG or MetaCyc, so a group may be only a fragment of its pathway.

1. Aminoacetone:oxygen oxidoreductase(deaminating)(flavin-containing), EC 1.4.3.21, 1.4.3.4, 1.4.3.6
   Aminoacetone + H2O + O2 => Hydrogen peroxide + Methylglyoxal + Ammonium  (cytosol)

2. Aldose reductase (methylglyoxal), EC 1.1.1.-
   H+ + Methylglyoxal + Nicotinamide adenine dinucleotide phosphate - reduced => Acetol cytosol + Nicotinamide adenine dinucleotide phosphate  (cytosol)
   Genes: k141_125_20 or k141_24_22 or k141_25_9 or k141_75_108

3. D-Lactaldehyde:NAD+ 1-oxidoreductase, EC 1.1.1.78, 1.1.1.79
   H+ + Methylglyoxal + Nicotinamide adenine dinucleotide - reduced => D-Lactaldehyde + Nicotinamide adenine dinucleotide  (cytosol)
   Genes: k141_125_20

4. Lactoylglutathione lyase, EC 4.4.1.5
   Reduced glutathione + Methylglyoxal => (R)-S-Lactoylglutathione  (cytosol)
   Genes: k141_116_75

5. Hydroxyacylglutathione hydrolase, EC 3.1.2.6
   H2O + (R)-S-Lactoylglutathione => Reduced glutathione + H+ + D-Lactate  (cytosol)
   Genes: k141_129_55

6. Methylglyoxal synthase, EC 4.2.3.3
   Dihydroxyacetone phosphate => Methylglyoxal + Phosphate  (cytosol)
   Genes: k141_18_113 or k141_75_124 (can also be spontaneous)

Genes: k141_125_20, k141_24_22, k141_25_9, k141_75_108, k141_129_55, k141_116_75, k141_18_113, k141_75_124

Subsystem: Methylglyoxal Metabolism